One subsystem of 895 (emmaatlls/git_repository_emma), a genome-scale metabolic model of an organism or community that the file does not name: 20 reactions and 21 genes.
The model file names no subsystems; reactions are grouped by the subsystem or pathway that their identifiers have in BiGG, VMH, KEGG or MetaCyc, so a group may be only a fragment of its pathway.

1. Cystathionine b-lyase, EC 4.4.1.8
   L-Cystathionine + H2O -> L-Homocysteine + Ammonium + Pyruvate  (cytosol)
   Genes: OKGECE_03663

2. Adenosylhomocysteinase, EC 3.3.1.1
   S-Adenosyl-L-homocysteine + H2O <-> Adenosine + L-Homocysteine  (cytosol)
   Genes: OKGECE_01240

3. Homocysteine S-methyltransferase, EC 2.1.1.10
   S-Adenosyl-L-methionine + L-Homocysteine -> S-Adenosyl-L-homocysteine + H+ + L-Methionine  (cytosol)
   Genes: OKGECE_02042

4. S-adenosylhomocysteine nucleosidase, EC 3.2.2.9
   S-Adenosyl-L-homocysteine + H2O -> Adenine + S-Ribosyl-L-homocysteine  (cytosol)
   Genes: OKGECE_00624

5. S-ribosylhomocysteine cleavage enzyme, EC 4.4.1.21
   S-Ribosyl-L-homocysteine -> 4,5-dihydroxy-2,3-pentanedione + L-Homocysteine  (cytosol)

6. 4,5-dihydroxy-2,3-pentanedione cyclization (spontaneous)
   4,5-dihydroxy-2,3-pentanedione -> (2R,4S)-2-methyl-2,4-dihydroxydihydrofuran-3-one  (cytosol)
   Genes: none (spontaneous)

7. (2R,4S)-2-methyl-2,3,3,4-tetrahydroxytetrahydrofuran synthesis (spontaneous)
   H2O + (2R,4S)-2-methyl-2,4-dihydroxydihydrofuran-3-one -> (2R,4S)-2-methyl-2,3,3,4-tetrahydroxytetrahydrofuran  (cytosol)
   Genes: none (spontaneous)

8. Methionine synthase, EC 2.1.1.13
   5-Methyltetrahydrofolate + L-Homocysteine -> H+ + L-Methionine + 5,6,7,8-Tetrahydrofolate  (cytosol)
   Genes: OKGECE_00923 or OKGECE_02402

9. Methionine adenosyltransferase, EC 2.5.1.6
   ATP + H2O + L-Methionine -> S-Adenosyl-L-methionine + Phosphate + Diphosphate  (cytosol)
   Genes: OKGECE_00437

10. Cytosine 5 methyltransferase, EC 2.1.1.37
   S-Adenosyl-L-methionine + Cytosine <-> 5-Methylcytosine + S-Adenosyl-L-homocysteine + H+  (cytosol)
   Genes: OKGECE_00320

11. Methionine g lyase, EC 4.4.1.11
   H2O + L-Methionine -> 2-Oxobutanoate + Methanethiol + Ammonium  (cytosol)
   Genes: OKGECE_03197

12. Methionine oxidation (spontaneous)
   Hydrogen peroxide + L-Methionine -> H2O + L-Methionine Sulfoxide  (cytosol)
   Genes: none (spontaneous)

13. L-methionine-S-oxide reductase, EC 1.8.4.13, 1.8.4.14
   L-Methionine Sulfoxide + Reduced thioredoxin -> H2O + L-Methionine + Oxidized thioredoxin  (cytosol)
   Genes: OKGECE_00943 or OKGECE_01247 or OKGECE_01496 or OKGECE_02739 or OKGECE_03539 or OKGECE_03671 or (OKGECE_00943 and OKGECE_01247) or (OKGECE_00943 and OKGECE_03671) or (OKGECE_01247 and OKGECE_02739) or (OKGECE_01496 and OKGECE_02739) or (OKGECE_02739 and OKGECE_03413)

14. Methionine oxidation 2 (spontaneous)
   Hydrogen peroxide + L-Methionine -> H2O + L-methionine-R-sulfoxide  (cytosol)
   Genes: none (spontaneous)

15. L-methionine-R-sulfoxide reductase, EC 1.8.4.14
   L-methionine-R-sulfoxide + Reduced thioredoxin -> H2O + L-Methionine + Oxidized thioredoxin  (cytosol)
   Genes: OKGECE_00943 or OKGECE_01247 or OKGECE_01496 or OKGECE_02981 or OKGECE_03539 or OKGECE_03671 or (OKGECE_00943 and OKGECE_01247) or (OKGECE_00943 and OKGECE_03671) or (OKGECE_01247 and OKGECE_02981) or (OKGECE_01496 and OKGECE_02981) or (OKGECE_02981 and OKGECE_03413)

16. MS_1
   L-Homocysteine + 5 Methyltetrahydropteroyltri L glutamate C25H36N8O12 <-> Tetrahydropteroyltri L glutamate C24H34N8O12 + L-Methionine  (cytosol)
   Genes: OKGECE_02423

17. O succinylhomoserine lyase  H2S, EC 2.5.1.-, 2.5.1.48
   Hydrogen sulfide + O-Succinyl-L-homoserine <-> L-Homocysteine + Succinate + H+  (cytosol)
   Genes: OKGECE_01990

18. O-succinylhomoserine lyase (H2S), EC 2.5.1.-, 2.5.1.48
   Hydrogen sulfide + O-Succinyl-L-homoserine <-> H+ + L-Homocysteine + Succinate  (cytosol)
   Genes: OKGECE_01990

19. Homoserine O trans acetylase, EC 2.3.1.31
   Acetyl-CoA + L-Homoserine -> O Acetyl L homoserine + CoA  (cytosol)
   Genes: OKGECE_02975 or (OKGECE_02974 and OKGECE_02975)

20. O acetylhomoserine  thiol  lyase, EC 2.5.1.49
   O Acetyl L homoserine + Hydrogen sulfide -> Acetate + H+ + L-Homocysteine  (cytosol)
   Genes: OKGECE_01990

Genes: OKGECE_00624, OKGECE_01240, OKGECE_01990, OKGECE_03663, OKGECE_00320, OKGECE_02042, OKGECE_02975, OKGECE_02974, OKGECE_00437, OKGECE_03197, OKGECE_00923, OKGECE_02402, OKGECE_00943, OKGECE_01247, OKGECE_01496, OKGECE_02739, OKGECE_03539, OKGECE_03671, OKGECE_03413, OKGECE_02981, OKGECE_02423

Subsystem: Methionine Metabolism